One subsystem of Path2Models BMID000000141938, a genome-scale metabolic model of Parvibaculum lavamentivorans (strain DS-1 / DSM 13023 / NCIMB 13966): 1 reaction and 4 genes.
The model assigns no subsystems; reactions are grouped by the KEGG pathway of their KEGG reaction, so a group may be only a fragment of its pathway. Arrows are two-way because the pipeline did not curate directions.

reaction | equation | compartment | EC | gene rule | PMID
FMNH2:NAD+ oxidoreductase | 2 H(+) + NADH(2-) + flavin mononucleotide <-> FMNH2 + NAD(+) | intracellular | 1.5.1.-, 1.5.1.29, 1.5.1.39, 1.5.1.41, 1.5.1.42 | MetaCyc_GHQA_1825_MONOMER or MetaCyc_GHQA_2723_MONOMER or MetaCyc_GHQA_3140_MONOMER or MetaCyc_GHQA_3293_MONOMER | -

Genes: MetaCyc_GHQA_1825_MONOMER, MetaCyc_GHQA_2723_MONOMER, MetaCyc_GHQA_3140_MONOMER, MetaCyc_GHQA_3293_MONOMER

Subsystem: Biosynthesis of type II polyketide products